AGORA2 Acinetobacter baumannii OIFC047: CoA synthesis
Organism: Acinetobacter baumannii OIFC047
11 reactions and 8 genes.

1. acyl-carrier protein synthase (ACPS1), EC 2.7.8.7
   apoprotein + CoA -> acyl carrier protein + H+ + adenosine 3,5-bismonophosphate(4-)  (cytosol)

2. 3-methyl-2-oxobutanoate hydroxymethyltransferase (MOHMT), EC 2.1.2.11
   3-methyl-2-oxobutanoate + H2O + 5,10-Methylenetetrahydrofolate -> 2-Dehydropantoate + 5,6,7,8-Tetrahydrofolate  (cytosol)
   Genes: 903933.3.2035.peg

3. 2 dehydropantoate 2 reductase (DPRr), EC 1.1.1.169
   2-Dehydropantoate + H+ + NADPH <-> NADP+ + (R)-Pantoate  (cytosol)
   Genes: ACIN5047_RS11535

4. pantothenate synthase (PANTS), EC 6.3.2.1
   beta-alanine + ATP + (R)-Pantoate -> AMP + H+ + (R)-Pantothenate + Diphosphate  (cytosol)
   Genes: 903933.3.2036.peg

5. Pantothenate Kinase (PNTK), EC 2.7.1.33
   ATP + (R)-Pantothenate -> D-4-Phosphopantothenate + ADP + H+  (cytosol)
   Genes: 903933.3.1049_9.peg

6. Phosphopantothenate-Cysteine Ligase (PPNCL3), EC 6.3.2.-, 6.3.2.5
   D-4-Phosphopantothenate + ATP + L-cysteine -> N-((R)-4-Phosphopantothenoyl)-L-cysteine + AMP + H+ + Diphosphate  (cytosol)
   Genes: ACIN5047_RS06725

7. Phosphopantothenoylcysteine Decarboxylase (PPCDC), EC 4.1.1.36
   N-((R)-4-Phosphopantothenoyl)-L-cysteine + H+ -> CO2 + Pantetheine 4-phosphate  (cytosol)
   Genes: 903933.3.497.peg

8. Phosphopantetheine Adenylyltransferase (Ec 2.7.7.3) (PTPAT)
   ATP + H+ + Pantetheine 4-phosphate -> Dephospho-CoA + Diphosphate  (cytosol)
   Genes: 903933.3.1095_15.peg

9. Dephospho Coenzyme A Kinase (DPCOAK), EC 2.7.1.24
   ATP + Dephospho-CoA -> ADP + CoA + H+  (cytosol)
   Genes: 903933.3.1263_12.peg

10. ATP:Pantothenate 4-Phosphotransferase (r0578), EC 2.7.1.33
   ATP + pantetheine <-> ADP + H+ + Pantetheine 4-phosphate  (cytosol)
   Genes: 903933.3.1049_9.peg

11. (R)-4-Phosphopantothenate:L-Cysteine Ligase Ec:6.3.2.5 (r0671)
   D-4-Phosphopantothenate + CTP + L-cysteine -> N-((R)-4-Phosphopantothenoyl)-L-cysteine + CMP + H+ + Diphosphate  (cytosol)
   Genes: 903933.3.497.peg

Genes: 903933.3.1263_12.peg, ACIN5047_RS11535, 903933.3.2035.peg, 903933.3.2036.peg, 903933.3.1049_9.peg, 903933.3.497.peg, ACIN5047_RS06725, 903933.3.1095_15.peg